Fatty acid oxidation in Limosilactobacillus reuteri MM2-3
Subsystem of Lactobacillus_reuteri_MM2_3_ (opencobra/cobratoolbox), a genome-scale metabolic model of Limosilactobacillus reuteri MM2-3. It holds 8 reactions and 4 genes.

1. acetyl-CoA C-acyltransferase (butanoyl-CoA) (r) (ACACT2r), EC 2.3.1.16, 2.3.1.9
   Acetyl-CoA + Butanoyl-CoA <-> 3-Oxohexanoyl-CoA + CoA  (cytosol)
   Genes: 585517.3.peg.459 or 585517.3.peg.459

2. acetyl-CoA C-acyltransferase (hexanoyl-CoA) (r) (ACACT3r), EC 2.3.1.9
   Acetyl-CoA + Hexanoyl-CoA (n-C6:0CoA) <-> 3-Oxooctanoyl-CoA + CoA  (cytosol)
   Genes: 585517.3.peg.459

3. acetyl-CoA C-acyltransferase (octanoyl-CoA) (r) (ACACT4r), EC 2.3.1.16, 2.3.1.9
   Acetyl-CoA + Octanoyl-CoA (n-C8:0CoA) <-> 3-Oxodecanoyl-CoA + CoA  (cytosol)
   Genes: 585517.3.peg.459

4. acetyl-CoA C-acyltransferase (decanoyl-CoA) (r) (ACACT5r), EC 2.3.1.9
   Acetyl-CoA + Decanoyl-CoA (n-C10:0CoA) <-> 3-Oxododecanoyl-CoA + CoA  (cytosol)
   Genes: 585517.3.peg.459

5. acetyl-CoA C-acyltransferase (dodecanoyl-CoA) (r) (ACACT6r), EC 2.3.1.16, 2.3.1.9
   Acetyl-CoA + Dodecanoyl-CoA (n-C12:0CoA) <-> 3-Oxotetradecanoyl-CoA + CoA  (cytosol)
   Genes: 585517.3.peg.459

6. acetyl-CoA C-acyltransferase (tetradecanoyl-CoA) (r) (ACACT7r), EC 2.3.1.155, 2.3.1.16, 2.3.1.9
   Acetyl-CoA + Tetradecanoyl-CoA (n-C14:0CoA) <-> 3-oxopalmitoyl-CoA(4-) + CoA  (cytosol)
   Genes: 585517.3.peg.459

7. Acetyl Coenzyme A Acp Transacylase (ACOATA), EC 2.3.1.-, 2.3.1.179, 2.3.1.180
   acyl carrier protein + Acetyl-CoA <-> Acetyl-ACP + CoA  (cytosol)
   Genes: 585517.3.peg.896 and 585517.3.peg.900

8. Malonyl Coenzyme A-Acp Transacylase (MCOATA), EC 2.3.1.-, 2.3.1.0, 2.3.1.39
   acyl carrier protein + Malonyl-CoA <-> CoA + Malonyl-[acyl-carrier protein]  (cytosol)
   Genes: 585517.3.peg.898

Genes: 585517.3.peg.459, 585517.3.peg.896, 585517.3.peg.900, 585517.3.peg.898